Phycisphaera-mikurensis (paromita98/RECONSTRUCTION-OF-GENOME-SCALE-METABOLIC-MODEL): ATP biosynthesis
Organism: Phycisphaera mikurensis
3 reactions and 2 genes.

1. ATP phosphohydrolase (protein-secreting) (rxn00062_c0), EC 7.1.2.2, 3.6.3.14
   H2O + ATP -> H+ + ADP + Phosphate  (cytosol)
   Genes: NC_017080_1_216319_217866 or NC_017080_1_2299585_2300325

2. F(1)-ATPase (rxn08173_c0), EC 7.1.2.2, 3.6.3.14
   ADP [cytosol] + Phosphate [cytosol] + 4 H+ [extracellular space] -> 3 H+ [cytosol] + H2O [cytosol] + ATP [cytosol]
   Genes: NC_017080_1_216319_217866

3. ATP synthase (three protons for one ATP) (rxn13766_c0), EC 7.1.2.2, 3.6.3.14
   2 H+ [cytosol] + H2O [cytosol] + ATP [cytosol] -> ADP [cytosol] + Phosphate [cytosol] + 3 H+ [extracellular space]
   Genes: NC_017080_1_216319_217866